A KEGG organism pathway
Organism: Lysinibacillus sp. RS11 (Prokaryotes > Bacteria > Bacilli > Lysinibacillus)
The steps and any description are KEGG's general ones. This genome's genes are matched to them by orthology.
Only part of this genome's gene assignments is listed here.

## Reaction sequence 1 (genes listed for only part of it)
Step 1: 3-Methyl-2-oxobutanoic acid + Acetyl-CoA => alpha-Isopropylmalate. Reaction R01213.
Step 2: alpha-Isopropylmalate <=> (2R,3S)-3-Isopropylmalate. alpha-Isopropylmalate <=> 2-Isopropylmaleate + H2O (R03968, EC 4.2.1.33). Catalysed by 3-isopropylmalate/(R)-2-methylmalate dehydratase small subunit: leuD (AB9L17_14495). Then: (2R,3S)-3-Isopropylmalate <=> 2-Isopropylmaleate + H2O (R04001, EC 4.2.1.33). Catalysed by 3-isopropylmalate/(R)-2-methylmalate dehydratase small subunit: leuD.
Step 3: (2R,3S)-3-Isopropylmalate => 4-Methyl-2-oxopentanoate. (2R,3S)-3-Isopropylmalate + NAD+ <=> (2S)-2-Isopropyl-3-oxosuccinate + NADH + H+ (R04426, EC 1.1.1.85). Catalysed by 3-isopropylmalate dehydrogenase: leuB (AB9L17_14510). Then: 4-Methyl-2-oxopentanoate + CO2 <=> (2S)-2-Isopropyl-3-oxosuccinate (R01652). Non-enzymatic.

## Further reactions
  Pyruvate => (S)-2-Acetolactate. (S)-2-Acetolactate + CO2 <=> 2 Pyruvate (R00226, EC 2.2.1.6). Catalysed by acetolactate synthase I/III small subunit: ilvN (AB9L17_14525).
  (S)-2-Acetolactate <=> 3-Hydroxy-3-methyl-2-oxobutanoic acid (R05071, EC 1.1.1.86). Catalysed by ketol-acid reductoisomerase: ilvC (AB9L17_14520).
  3-Hydroxy-3-methyl-2-oxobutanoic acid <=> (R)-2,3-Dihydroxy-3-methylbutanoate. (R)-2,3-Dihydroxy-3-methylbutanoate + NADP+ <=> 3-Hydroxy-3-methyl-2-oxobutanoic acid + NADPH + H+ (R04440, EC 1.1.1.86). Catalysed by ketol-acid reductoisomerase: ilvC.
  2-Oxobutanoate => (S)-2-Aceto-2-hydroxybutanoate. Pyruvate + 2-Oxobutanoate <=> (S)-2-Aceto-2-hydroxybutanoate + CO2 (R08648, EC 2.2.1.6). Catalysed by acetolactate synthase I/III small subunit: ilvN.
  (S)-2-Aceto-2-hydroxybutanoate <=> (R)-3-Hydroxy-3-methyl-2-oxopentanoate (R05069, EC 1.1.1.86). Catalysed by ketol-acid reductoisomerase: ilvC.
  (R)-3-Hydroxy-3-methyl-2-oxopentanoate <=> (R)-2,3-Dihydroxy-3-methylpentanoate. (R)-2,3-Dihydroxy-3-methylpentanoate + NADP+ <=> (R)-3-Hydroxy-3-methyl-2-oxopentanoate + NADPH + H+ (R05068, EC 1.1.1.86). Catalysed by ketol-acid reductoisomerase: ilvC.
  L-Threonine => 2-Oxobutanoate. L-Threonine <=> 2-Oxobutanoate + Ammonia (R00996, EC 4.3.1.19). Catalysed by threonine dehydratase: AB9L17_02895.
  (R)-2-Methylmalate => 2-Methylmaleate. (R)-2-Methylmalate <=> 2-Methylmaleate + H2O (R03896, EC 4.2.1.35). Catalysed by 3-isopropylmalate/(R)-2-methylmalate dehydratase small subunit: leuD.
  2-Methylmaleate => D-erythro-3-Methylmalate. 2-Methylmaleate + H2O <=> D-erythro-3-Methylmalate (R03898, EC 4.2.1.35). Catalysed by 3-isopropylmalate/(R)-2-methylmalate dehydratase small subunit: leuD.
  D-erythro-3-Methylmalate => 2-Oxobutanoate. 2-Oxobutanoate + CO2 + NADH + H+ <=> D-erythro-3-Methylmalate + NAD+ (R00994, EC 1.1.1.85). Catalysed by 3-isopropylmalate dehydrogenase: leuB.

This pathway is Valine, leucine and isoleucine biosynthesis - Lysinibacillus sp. RS11.
KEGG pathway lyr00290
Class: Metabolism > Amino acid metabolism

## Modules complete in this genome
  Leucine biosynthesis, 2-oxoisovalerate => 2-oxoisocaproate (M00432)
